AGORA2 Salmonella enterica subsp enterica serovar Infantis str SARB27: Terpenoid backbone biosynthesis
Organism: Salmonella enterica subsp enterica serovar Infantis str SARB27
19 reactions and 18 genes.

reaction | equation | compartment | EC | gene rule | PMID
1-deoxy-D-xylulose 5-phosphate synthase | Glyceraldehyde 3-phosphate + proton + Pyruvate -> Carbon dioxide + 1-deoxy-D-xylulose 5-phosphate | cytosol | 4.1.3.37 | 596155.6.430.peg | -
1-deoxy-D-xylulose reductoisomerase, reversible | 1-deoxy-D-xylulose 5-phosphate + proton + Nicotinamide adenine dinucleotide phosphate - reduced <-> 2-C-methyl-D-erythritol 4-phosphate + Nicotinamide adenine dinucleotide phosphate | cytosol | 1.1.1.267 | SEENIN0B_RS07965 or WP_000811899.1 | -
2-C-methyl-D-erythritol 4-phosphate cytidylyltransferase | 2-C-methyl-D-erythritol 4-phosphate + CTP + proton -> 4-(cytidine 5-diphospho)-2-C-methyl-D-erythritol + Diphosphate | cytosol | 2.7.7.60 | WP_000741648.1 or SEENIN0B_RS20160 | -
4-(cytidine 5-diphospho)-2-C-methyl-D-erythritol kinase | 4-(cytidine 5-diphospho)-2-C-methyl-D-erythritol + ATP -> 2-phospho-4-(cytidine 5-diphospho)-2-C-methyl-D-erythritol + ADP + proton | cytosol | 2.7.1.148 | SEENIN0B_RS13060 | -
2-C-methyl-D-erythritol 2,4-cyclodiphosphate synthase | 2-phospho-4-(cytidine 5-diphospho)-2-C-methyl-D-erythritol -> 2-C-methyl-D-erythritol 2,4-cyclodiphosphate + CMP | cytosol | 4.6.1.12 | SEENIN0B_RS20155 or WP_001219244.1 | -
2C-methyl-D-erythritol 2,4 cyclodiphosphate dehydratase | 2-C-methyl-D-erythritol 2,4-cyclodiphosphate + Nicotinamide adenine dinucleotide - reduced -> 1-hydroxy-2-methyl-2-(E)-butenyl 4-diphosphate + Water + Nicotinamide adenine dinucleotide | cytosol | 1.17.7.1 | SEENIN0B_RS18805 | -
1-hydroxy-2-methyl-2-(E)-butenyl 4-diphosphate reductase (dmpp) | 1-hydroxy-2-methyl-2-(E)-butenyl 4-diphosphate + proton + Nicotinamide adenine dinucleotide - reduced -> Dimethylallyl diphosphate + Water + Nicotinamide adenine dinucleotide | cytosol | 1.17.1.2 | WP_001166428.1 or SEENIN0B_RS07130 | -
Dimethylallyl-diphosphate:aspulvinone-E dimethylallyltransferase | Aspulvinone E + 2 Dimethylallyl diphosphate <-> Aspulvinone H + 2 Diphosphate | cytosol | - | SEENIN0B_RS26810 | -
4-hydroxy-3-methylbut-2-enyl diphosphate reductase (NADP), reversible | 1-hydroxy-2-methyl-2-(E)-butenyl 4-diphosphate + proton + Nicotinamide adenine dinucleotide phosphate - reduced <-> Dimethylallyl diphosphate + Water + Nicotinamide adenine dinucleotide phosphate | cytosol | 1.17.1.2 | WP_001166428.1 or SEENIN0B_RS07130 | -
dimethylallyl-diphosphate:leachianone-G 2-dimethylallyltransferase | Dimethylallyl diphosphate + Leachianone G <-> Diphosphate + Sophoraflavanone G | cytosol | - | SEENIN0B_RS27455 | -
dimethylallyl-diphosphate:naringenin 8-dimethylallyltransferase | Dimethylallyl diphosphate + Naringenin <-> Flavaprenin + Diphosphate | cytosol | - | WP_000139642.1 or SEENIN0B_RS26090 | -
1-hydroxy-2-methyl-2-(E)-butenyl 4-diphosphate reductase (ipdp) | 1-hydroxy-2-methyl-2-(E)-butenyl 4-diphosphate + proton + Nicotinamide adenine dinucleotide - reduced -> Water + Isopentenyl diphosphate + Nicotinamide adenine dinucleotide | cytosol | 1.17.1.2 | SEENIN0B_RS07130 or WP_001166428.1 | -
geranylgeranyltranstransferase | 2-trans,6-trans,10-trans-geranylgeranyl diphosphate(3-) + Isopentenyl diphosphate -> all-trans-Pentaprenyl diphosphate + Diphosphate | cytosol | 2.5.1.81 | SEENIN0B_RS22375 or WP_001047354.1 | -
trans-pentaprenyltranstransferase | Isopentenyl diphosphate + all-trans-Pentaprenyl diphosphate -> all-trans-Hexaprenyl diphosphate + Diphosphate | cytosol | 2.5.1.90 | WP_001047354.1 or SEENIN0B_RS22375 | -
trans-hexaprenyltranstransferase | all-trans-Hexaprenyl diphosphate + Isopentenyl diphosphate -> all-trans-Heptaprenyl diphosphate + Diphosphate | cytosol | 2.5.1.30 | SEENIN0B_RS22375 or WP_001047354.1 | -
all-trans-Heptaprenyltransferase | all-trans-Heptaprenyl diphosphate + Isopentenyl diphosphate -> all-trans-Octaprenyl diphosphate + Diphosphate | cytosol | 2.5.1.90 | SEENIN0B_RS22375 or WP_001047354.1 | -
isopentenyl-diphosphateNAD(P)+ oxidoreductase | 1-hydroxy-2-methyl-2-(E)-butenyl 4-diphosphate + proton + Nicotinamide adenine dinucleotide phosphate - reduced -> Water + Isopentenyl diphosphate + Nicotinamide adenine dinucleotide phosphate | cytosol | 1.17.1.2 | SEENIN0B_RS07130 or WP_001166428.1 | -
S-prenyl-L-cysteine:oxygen oxidoreductase | Water + O2 + Prenyl-L-cysteine -> L-cysteine + Hydrogen peroxide + Prenal | cytosol | - | WP_000051464.1 | -
solanesyl-diphosphate:4-hydroxybenzoate nonaprenyltransferase | 4-hydroxybenzoate + all-trans-Nonaprenyl diphosphate; solanesyl diphosphate <-> Nonaprenyl-4-hydroxybenzoate + Diphosphate | cytosol | - | SEENIN0B_RS26810 | -

Genes: SEENIN0B_RS13060, SEENIN0B_RS26810, WP_001166428.1, SEENIN0B_RS07130, SEENIN0B_RS07965, WP_000811899.1, 596155.6.430.peg, SEENIN0B_RS22375, WP_001047354.1, SEENIN0B_RS27455, SEENIN0B_RS18805, SEENIN0B_RS20155, WP_001219244.1, WP_000741648.1, SEENIN0B_RS20160, WP_000139642.1, SEENIN0B_RS26090, WP_000051464.1